One subsystem of EMBL GEMs Acidaminococcus fermentans DSM 20731, a genome-scale metabolic model of Acidaminococcus fermentans DSM 20731: 74 reactions and 21 genes.
The model file names no subsystems; reactions are grouped by the subsystem or pathway that their identifiers have in BiGG, VMH, KEGG or MetaCyc, so a group may be only a fragment of its pathway.

reaction | equation | compartment | EC | gene rule | PMID
3-deoxy -D-manno-octulosonic -acid 8-phosphate synthase | D-Arabinose 5-phosphate + H2O + Phosphoenolpyruvate -> 3-Deoxy-D-manno-octulosonate 8-phosphate + Phosphate | cytosol | 2.5.1.55 | kdsA | -
3-deoxy-manno-octulosonate-8-phosphatase | H2O + 3-Deoxy-D-manno-octulosonate 8-phosphate -> 3-Deoxy-D-manno-2-octulosonate + Phosphate | cytosol | 3.1.3.45 | ACFER_RS08570 | -
3-deoxy-manno-octulosonate cytidylyltransferase | CTP + 3-Deoxy-D-manno-2-octulosonate -> CMP-3-deoxy-D-manno-octulosonate + Diphosphate | cytosol | 2.7.7.38 | kdsB | -
3-deoxy-D-manno-octulosonic acid transferase | CMP-3-deoxy-D-manno-octulosonate + 2,3,2'3'-Tetrakis(beta-hydroxymyristoyl)-D-glucosaminyl-1,6-beta-D-glucosamine 1,4'-bisphosphate -> CMP + H+ + KDO-lipid IV(A) | cytosol | 2.4.99.12 | lpxK | -
3-deoxy-D-manno-octulosonic acid transferase | CMP-3-deoxy-D-manno-octulosonate + KDO-lipid IV(A) -> CMP + H+ + KDO(2)-lipid IV(A) | cytosol | 2.4.99.13 | lpxK | -
Endotoxin Synthesis (lauroyl transferase) | Dodecanoyl-ACP (n-C12:0ACP) + KDO(2)-lipid IV(A) -> Acyl carrier protein + KDO(2)-lipid IV(A) with laurate | cytosol | 2.3.1.241 | ACFER_RS08620 | -
UDP-N-acetylglucosamine acyltransferase | (R)-3-Hydroxytetradecanoyl-[acyl-carrier protein] + UDP-N-acetyl-D-glucosamine <-> Acyl carrier protein + UDP-3-O-(3-hydroxytetradecanoyl)-N-acetylglucosamine | cytosol | 2.3.1.129 | lpxA | -
UDP-2-N-acetylglucose-2,3-diamine acyltransferase | (R)-3-Hydroxytetradecanoyl-[acyl-carrier protein] + UDP-2-N-acetylglucose-2,3-diamine <-> Acyl carrier protein + H+ + UDP-3-N-(3-hydroxytetradecanoyl)-2-N-acetylglucosediamine | cytosol | - | lpxA | -
UDP-3-N-2-N-acetylglucosediamine deacetylase | H2O + UDP-3-N-(3-hydroxytetradecanoyl)-2-N-acetylglucosediamine -> Acetate + UDP-3-N-(3-hydroxytetradecanoyl)-glucose-2,3-diamine | cytosol | - | - | -
UDP-3-N-(3-hydroxymyristoyl)glucosediamine 2-N-acyltransferase | (R)-3-Hydroxytetradecanoyl-[acyl-carrier protein] + UDP-3-N-(3-hydroxytetradecanoyl)-glucose-2,3-diamine -> Acyl carrier protein + H+ + UDP-2,3-bis(3-hydroxytetradecanoyl)glucosediamine | cytosol | - | lpxD | -
Lipid A disaccaride synthase (glucosediaminyl) | 2,3-Bis(3-hydroxytetradecanoyl)-beta-D-glucosediamine 1-phosphate + UDP-2,3-bis(3-hydroxytetradecanoyl)glucosediamine -> H+ + UDP + Lipid A Disaccharide (glucosediaminyl) | cytosol | - | lpxB | -
Tetraacyldisaccharide 4'kinase (glucosediaminyl) | ATP + Lipid A Disaccharide (glucosediaminyl) -> ADP + H+ + 2,3,2'3'-Tetrakis(beta-hydroxymyristoyl)-D-glucosaminyl-1,6-beta-D-glucosediaminyl 1,4'-bisphosphate | cytosol | - | - | -
3-deoxy-D-manno-octulosonic acid transferase (glucosediaminyl) | CMP-3-deoxy-D-manno-octulosonate + 2,3,2'3'-Tetrakis(beta-hydroxymyristoyl)-D-glucosaminyl-1,6-beta-D-glucosediaminyl 1,4'-bisphosphate -> CMP + H+ + KDO-lipid IV(A) (glucosediaminyl) | cytosol | - | lpxK | -
3-deoxy-D-manno-octulosonic acid transferase (glucosediaminyl) | CMP-3-deoxy-D-manno-octulosonate + KDO-lipid IV(A) (glucosediaminyl) -> CMP + H+ + KDO(2)-lipid IV(A) (glucosediaminyl) | cytosol | - | lpxK | -
Endotoxin Synthesis (lauroyl transferase) (glucosediaminyl) | Dodecanoyl-ACP (n-C12:0ACP) + KDO(2)-lipid IV(A) (glucosediaminyl) -> Acyl carrier protein + KDO(2)-lipid IV(A) with laurate (glucosediaminyl) | cytosol | - | ACFER_RS08620 | -
Endotoxin Synthesis (myristoyl transferase) (glucosediaminyl) | Myristoyl-ACP (n-C14:0ACP) + KDO(2)-lipid IV(A) with laurate (glucosediaminyl) -> Acyl carrier protein + KDO(2)-lipid (A) (glucosediaminyl) | cytosol | - | - | -
Heptosyltransferase I (LPS core synthesis) (glucosediaminyl) | ADP-L-glycero-D-manno-heptose + KDO(2)-lipid (A) (glucosediaminyl) -> ADP + H+ + Heptosyl-kdo2-lipidA (glucosediaminyl) | cytosol | - | - | -
Heptosyltransferase II (LPS core synthesis) (glucosediaminyl) | ADP-L-glycero-D-manno-heptose + Heptosyl-kdo2-lipidA (glucosediaminyl) -> ADP + H+ + Heptosyl-heptosyl-kdo2-lipidA (glucosediaminyl) | cytosol | - | ACFER_RS08415 | -
Glucosyltransferase (LPS core synthesis) (glucosediamine) (glucosyl-(1->4Hep1)-heptosyl-(1->3)-heptosyl-(1->5)-kdo2-lipidA) | UDPglucose + Heptosyl-heptosyl-kdo2-lipidA (glucosediaminyl) -> H+ + UDP + Glucosyl-heptosyl-heptosyl-kdo2-lipidA (glucosediamine) | cytosol | - | ACFER_RS02605 | -
Heptosyltransferase (LPS core synthesis) (glucosediamine) (heptosyl-(1->3Hep2)-glucosyl-(1->4Hep1)-heptosyl-(1->3)-heptosyl-(1->5)-kdo2-lipidA) | ADP-L-glycero-D-manno-heptose + Glucosyl-heptosyl-heptosyl-kdo2-lipidA (glucosediamine) -> ADP + H+ + Heptosyl-glucosyl-heptosyl-heptosyl-kdo2-lipidA (glucosediamine) | cytosol | - | - | -
Geobacter metallireucens modelified lipid A transport via ABC system (periplasm) | ATP [cytosol] + H2O [cytosol] + Heptosyl-glucosyl-heptosyl-heptosyl-kdo2-lipidA (glucosediamine) [cytosol] -> ADP [cytosol] + H+ [cytosol] + Phosphate [cytosol] + Heptosyl-glucosyl-heptosyl-heptosyl-kdo2-lipidA (glucosediamine) [periplasm] | several | - | msbA | -
4-amino-4-deoxy-L-arabinotransferase (LPS lipid A modification, periplasmic face of membrane)) | Undecaprenyl phosphate-4-amino-4-deoxy-L-arabinose + Heptosyl-glucosyl-heptosyl-heptosyl-kdo2-lipidA (glucosediamine) -> Undecaprenyl phosphate + 4-Amino-4-deoxy-L-arabinose modified core oligosaccharide lipid A (G. metallireducens, variant 2) | periplasm | - | ACFER_RS01575 | -
G. metallireducens core lipid A transport via ABC system (periplasm to extracellular) | ATP [cytosol] + H2O [cytosol] + 4-Amino-4-deoxy-L-arabinose modified core oligosaccharide lipid A (G. metallireducens, variant 2) [periplasm] -> ADP [cytosol] + H+ [cytosol] + Phosphate [cytosol] + 4-Amino-4-deoxy-L-arabinose modified core oligosaccharide lipid A (G. metallireducens, variant 2) [extracellular space] | several | - | - | -
Undecaprenyl phosphate transport (cytoplasm to periplasm) | Undecaprenyl phosphate [periplasm] -> Undecaprenyl phosphate [cytosol] | several | - | - | -
UDP-N-2,N-3-di-(3-hydroxyacyl)glucosediamine pyrophosphatase | H2O + UDP-2,3-bis(3-hydroxytetradecanoyl)glucosediamine -> 2 H+ + UMP + 2,3-Bis(3-hydroxytetradecanoyl)-beta-D-glucosediamine 1-phosphate | cytosol | - | - | -
UDP-3-O-acetylglucosamine deacetylase | H2O + UDP-3-O-(3-hydroxytetradecanoyl)-N-acetylglucosamine -> Acetate + UDP-3-O-(3-hydroxytetradecanoyl)-D-glucosamine | cytosol | 3.5.1.108 | lpxC | -
UDP-3-O-(3-hydroxymyristoyl)glucosamine acyltransferase | (R)-3-Hydroxytetradecanoyl-[acyl-carrier protein] + UDP-3-O-(3-hydroxytetradecanoyl)-D-glucosamine -> Acyl carrier protein + H+ + UDP-2,3-bis(3-hydroxytetradecanoyl)glucosamine | cytosol | 2.3.1.191 | lpxD | -
Lipid A disaccaride synthase | 2,3-Bis(3-hydroxytetradecanoyl)-beta-D-glucosaminyl 1-phosphate + UDP-2,3-bis(3-hydroxytetradecanoyl)glucosamine -> H+ + Lipid A Disaccharide + UDP | cytosol | 2.4.1.182 | lpxB | -
Tetraacyldisaccharide 4'kinase | ATP + Lipid A Disaccharide -> ADP + H+ + 2,3,2'3'-Tetrakis(beta-hydroxymyristoyl)-D-glucosaminyl-1,6-beta-D-glucosamine 1,4'-bisphosphate | cytosol | 2.7.1.130 | - | -
UDP-sugar hydrolase | H2O + UDP-2,3-bis(3-hydroxytetradecanoyl)glucosamine -> 2 H+ + 2,3-Bis(3-hydroxytetradecanoyl)-beta-D-glucosaminyl 1-phosphate + UMP | cytosol | 3.6.1.54 | - | -
Endotoxin Synthesis (myristoyl transferase) | KDO(2)-lipid IV(A) with laurate + Myristoyl-ACP (n-C14:0ACP) -> Acyl carrier protein + KDO(2)-lipid (A) | cytosol | 2.3.1.243 | - | -
Heptosyltransferase I (LPS core synthesis) | ADP-L-glycero-D-manno-heptose + KDO(2)-lipid (A) -> ADP + H+ + Heptosyl-kdo2-lipidA | cytosol | 2.4 | - | -
Heptosyltransferase II (LPS core synthesis) | ADP-L-glycero-D-manno-heptose + Heptosyl-kdo2-lipidA -> ADP + H+ + Heptosyl-heptosyl-kdo2-lipidA | cytosol | 2 | ACFER_RS08415 | -
Glucosyltransferase (LPS core synthesis) (glucosyl-(1->4Hep1)-heptosyl-(1->3)-heptosyl-(1->5)-kdo2-lipidA) | Heptosyl-heptosyl-kdo2-lipidA + UDPglucose -> H+ + UDP + Glucosyl-heptosyl-heptosyl-kdo2-lipidA | cytosol | - | ACFER_RS02605 | -
Heptosyltransferase (LPS core synthesis) (heptosyl-(1->3Hep2)-glucosyl-(1->4Hep1)-heptosyl-(1->3)-heptosyl-(1->5)-kdo2-lipidA) | ADP-L-glycero-D-manno-heptose + Glucosyl-heptosyl-heptosyl-kdo2-lipidA -> ADP + H+ + Heptosyl-glucosyl-heptosyl-heptosyl-kdo2-lipidA | cytosol | - | - | -
Geobacter metallireucens modelified lipid A transport via ABC system (periplasm) | ATP [cytosol] + H2O [cytosol] + Heptosyl-glucosyl-heptosyl-heptosyl-kdo2-lipidA [cytosol] -> ADP [cytosol] + H+ [cytosol] + Phosphate [cytosol] + Heptosyl-glucosyl-heptosyl-heptosyl-kdo2-lipidA [periplasm] | several | - | msbA | -
4-amino-4-deoxy-L-arabinotransferase (LPS lipid A modification, periplasmic face of membrane)) | Undecaprenyl phosphate-4-amino-4-deoxy-L-arabinose + Heptosyl-glucosyl-heptosyl-heptosyl-kdo2-lipidA -> Undecaprenyl phosphate + 4-Amino-4-deoxy-L-arabinose modified core oligosaccharide lipid A (G. metallireducens, variant 1) | periplasm | - | ACFER_RS01575 | -
G. metallireducens core lipid A transport via ABC system (periplasm to extracellular) | ATP [cytosol] + H2O [cytosol] + 4-Amino-4-deoxy-L-arabinose modified core oligosaccharide lipid A (G. metallireducens, variant 1) [periplasm] -> ADP [cytosol] + H+ [cytosol] + Phosphate [cytosol] + 4-Amino-4-deoxy-L-arabinose modified core oligosaccharide lipid A (G. metallireducens, variant 1) [extracellular space] | several | - | - | -
LPS heptose kinase I (LPS core synthesis) | ATP + Heptosyl-heptosyl-kdo2-lipidA -> ADP + H+ + Phospho-heptosyl-heptosyl-kdo2-lipidA | cytosol | - | - | -
Heptosyltransferase III (LPS core synthesis) | ADP-L-glycero-D-manno-heptose + Phospho-heptosyl-heptosyl-kdo2-lipidA -> ADP + H+ + Heptosyl-phospho-heptosyl-heptosyl-kdo2-lipidA | cytosol | - | - | -
LPS heptose kinase II (LPS core synthesis) | ATP + Heptosyl-phospho-heptosyl-heptosyl-kdo2-lipidA -> ADP + H+ + Phospho-heptosyl-phospho-heptosyl-heptosyl-kdo2-lipidA | cytosol | - | - | -
3-deoxy-D-manno-octulosonic acid transferase III (LPS core biosynthesis) | CMP-3-deoxy-D-manno-octulosonate + Phospho-heptosyl-phospho-heptosyl-heptosyl-kdo2-lipidA -> CMP + H+ + Kdo-phospho-heptosyl-phospho-heptosyl-heptosyl-kdo2-lipidA | cytosol | - | - | -
Rhamnosyltransferase I (LPS core biosynthesis) | DTDP-L-rhamnose + Kdo-phospho-heptosyl-phospho-heptosyl-heptosyl-kdo2-lipidA -> DTDP + H+ + Inner core oligosaccharide lipid A (E coli) | cytosol | - | - | -
Glucosyltransferase I (LPS core synthesis) | Inner core oligosaccharide lipid A (E coli) + UDPglucose -> Glucosyl-inner core oligosaccharide lipid A + H+ + UDP | cytosol | - | - | -
Galactosyltransferase I (LPS core synthesis) | Glucosyl-inner core oligosaccharide lipid A + UDPglucose -> Galactosyl-glucosyl-inner core oligosaccharide lipid A + H+ + UDP | cytosol | - | - | -
Glucosyltransferase II (LPS core synthesis) | Galactosyl-glucosyl-inner core oligosaccharide lipid A + UDPglucose -> Glucosyl-galactosyl-glucosyl-inner core oligosaccharide lipid A + H+ + UDP | cytosol | - | - | -
Glucosyltransferase III (LPS core synthesis) | Glucosyl-galactosyl-glucosyl-inner core oligosaccharide lipid A + UDPglucose -> Glucosyl-glucosyl-galactosyl-glucosyl-inner core oligosaccharide lipid A + H+ + UDP | cytosol | - | ACFER_RS02610 or ACFER_RS02620 | -
Heptosyltransferase IV (LPS core synthesis) | ADP-L-glycero-D-manno-heptose + Glucosyl-glucosyl-galactosyl-glucosyl-inner core oligosaccharide lipid A -> ADP + Core oligosaccharide lipid A + H+ | cytosol | 2.4.1.56 | - | -
Core oligosaccharide lipid A transport via ABC system (periplasm) | ATP [cytosol] + Core oligosaccharide lipid A [cytosol] + H2O [cytosol] -> ADP [cytosol] + H+ [cytosol] + Phosphate [cytosol] + Core oligosaccharide lipid A [periplasm] | several | - | ACFER_RS05400 | -
Lipid A core kinase (periplasm) | Core oligosaccharide lipid A + Undecaprenyl diphosphate -> Core oligosaccharide lipid A diphosphate + Undecaprenyl phosphate | periplasm | - | - | -
Core oligosaccharide lipid A diphosphate transport via ABC system (periplasm to extracellular) | ATP [cytosol] + H2O [cytosol] + Core oligosaccharide lipid A diphosphate [periplasm] -> ADP [cytosol] + H+ [cytosol] + Phosphate [cytosol] + Core oligosaccharide lipid A diphosphate [extracellular space] | several | - | - | -
O16 anitgen (x4) ligase (periplasm) | Core oligosaccharide lipid A + (O16 antigen)x4 undecaprenyl diphosphate -> H+ + (O16 antigen)x4 core oligosaccharide lipid A + Undecaprenyl diphosphate | periplasm | - | - | -
O16 antigen (x4) core oligosaccharide lipid A transport (periplasm to extracellular) | (O16 antigen)x4 core oligosaccharide lipid A [periplasm] -> (O16 antigen)x4 core oligosaccharide lipid A [extracellular space] | several | - | - | -
Lipid A transport via ABC system (periplasm) | ATP [cytosol] + H2O [cytosol] + KDO(2)-lipid (A) [cytosol] -> ADP [cytosol] + H+ [cytosol] + Phosphate [cytosol] + KDO(2)-lipid (A) [periplasm] | several | - | ACFER_RS05400 or msbA | -
Phosphoethanolamine transferase (c-C16:1) | KDO(2)-lipid (A) + Phosphatidylethanolamine (dihexadec-9enoyl, n-C16:1) -> 1,2-Diacyl-sn-glycerol (dihexadec-9-enoyl, n-C16:1) + Phosphoethanolamine KDO(2)-lipid (A) | periplasm | - | - | -
Phosphoethanolamine lipid A transport via ABC system (periplasm to extracellular) | ATP [cytosol] + H2O [cytosol] + Phosphoethanolamine KDO(2)-lipid (A) [periplasm] -> ADP [cytosol] + H+ [cytosol] + Phosphate [cytosol] + Phosphoethanolamine KDO(2)-lipid (A) [extracellular space] | several | - | - | -
Rhamanosyl-N-acetylglucosamyl-undecaprenyl diphosphate O-acetyltransferase (LPS O16 antigen biosynthesis) | Acetyl-CoA + Rhamanosyl-N-acetylglucosamyl-undecaprenyl diphosphate -> O-acetyl-rhamanosyl-N-acetylglucosamyl-undecaprenyl diphosphate + CoA | cytosol | - | - | -
Glucosyltransferase I (LPS O16 antigen biosynthesis) | O-acetyl-rhamanosyl-N-acetylglucosamyl-undecaprenyl diphosphate + UDPglucose -> Glucosyl-O-acetyl-rhamanosyl-N-acetylglucosamyl-undecaprenyl diphosphate + H+ + UDP | cytosol | - | - | -
Galactofuranosyltransferase (LPS O16 antigen biosynthesis) | Glucosyl-O-acetyl-rhamanosyl-N-acetylglucosamyl-undecaprenyl diphosphate + UDP-D-galacto-1,4-furanose -> Galactofuranosyl-glucosyl-O-acetyl-rhamanosyl-N-acetylglucosamyl-undecaprenyl diphosphate + H+ + UDP | cytosol | - | - | -
Glucosyltransferase II (LPS O16 antigen biosynthesis) | Galactofuranosyl-glucosyl-O-acetyl-rhamanosyl-N-acetylglucosamyl-undecaprenyl diphosphate + UDPglucose -> H+ + O16 antigen undecaprenyl diphosphate + UDP | cytosol | - | - | -
O16 antigen (flippase, cytoplasm to periplasm) | O16 antigen undecaprenyl diphosphate [cytosol] -> O16 antigen undecaprenyl diphosphate [periplasm] | several | - | - | -
O16 antigen polymerase (periplasm) | 2 O16 antigen undecaprenyl diphosphate -> H+ + (O16 antigen)x2 undecaprenyl diphosphate + Undecaprenyl diphosphate | periplasm | - | - | -
O16 antigen polymerase (periplasm) | (O16 antigen)x2 undecaprenyl diphosphate + O16 antigen undecaprenyl diphosphate -> H+ + (O16 antigen)x3 undecaprenyl diphosphate + Undecaprenyl diphosphate | periplasm | - | - | -
O16 antigen polymerase (periplasm) | (O16 antigen)x3 undecaprenyl diphosphate + O16 antigen undecaprenyl diphosphate -> H+ + (O16 antigen)x4 undecaprenyl diphosphate + Undecaprenyl diphosphate | periplasm | - | - | -
Sedoheptulose 7-phosphate isomerase | Sedoheptulose 7-phosphate -> D-Glycero-D-manno-heptose 7-phosphate | cytosol | 5.3.1.28 | gmhA | -
D-glycero-D-manno-heptose 7-phosphate kinase | ATP + D-Glycero-D-manno-heptose 7-phosphate -> ADP + D-Glycero-D-manno-heptose 1,7-bisphosphate + H+ | cytosol | - | rfaE1 or WP_081443296.1 | -
D-glycero-D-manno-heptose 1,7-bisphosphate phosphatase | D-Glycero-D-manno-heptose 1,7-bisphosphate + H2O -> D-Glycero-D-manno-heptose 1-phosphate + Phosphate | cytosol | - | ACFER_RS08425 | -
D-glycero-D-manno-hepose 1-phosphate adenyltransferase | ATP + D-Glycero-D-manno-heptose 1-phosphate + H+ -> ADP-D-glycero-D-manno-heptose + Diphosphate | cytosol | 2.7.7.70 | rfaE1 or WP_081443296.1 | -
ADP-D-glycero-D-manno-heptose epimerase | ADP-D-glycero-D-manno-heptose -> ADP-L-glycero-D-manno-heptose | cytosol | 5.1.3.20 | rfaD | -
UDP-N-acetylglucosamine 3-dehydrogenase, NAD-dependent | NAD+ + UDP-N-acetyl-D-glucosamine <-> H+ + NADH + UDP-2-acetamido-2-deoxy-alpha-D-ribo-hexopyranos-3-ulose | cytosol | - | - | -
UDP-2-acetamido-2-deoxy-alpha-D-ribo-hexopyranos-3-ulose 3-aminotransferase | L-Glutamate + UDP-2-acetamido-2-deoxy-alpha-D-ribo-hexopyranos-3-ulose <-> 2-Oxoglutarate + UDP-2-N-acetylglucose-2,3-diamine | cytosol | - | - | -
UDP-4''-ketopentose:UDP-4-amino-4-deoxy-L-arabinose aminotransferase | L-Glutamate + UDP-4-keto-pyranose <-> 2-Oxoglutarate + Uridine 5''-diphospho-{beta}-4-deoxy-4-amino-L-arabinose | cytosol | 2.6.1.87 | - | -
UDP-glucuronate C-4'' decarboxylase | NAD+ + UDP-D-glucuronate -> CO2 + NADH + UDP-4-keto-pyranose | cytosol | 1.1.1.305 | - | -
Transport (cytoplasm to periplasm) | Undecaprenyl phosphate-4-amino-4-deoxy-L-arabinose [cytosol] -> Undecaprenyl phosphate-4-amino-4-deoxy-L-arabinose [periplasm] | several | - | - | -

Genes: rfaD, ACFER_RS05400, ACFER_RS08620, ACFER_RS02610, ACFER_RS02620, ACFER_RS02605, msbA, rfaE1, WP_081443296.1, ACFER_RS08425, ACFER_RS08415, kdsB, ACFER_RS08570, kdsA, ACFER_RS01575, lpxB, lpxK, gmhA, lpxD, lpxA, lpxC

Subsystem: Lipopolysaccharide Biosynthesis / Recycling